Pentose phosphate pathway in Saccharomyces cerevisiae S288C
Subsystem of Model Exported from COBRA Toolbox (hongzhonglu/yeast_GEM_multi_omics_analysis), a genome-scale metabolic model of Saccharomyces cerevisiae S288C. It holds 15 reactions and 20 genes.

1. deoxyribokinase
   2-deoxy-D-ribose + ATP => 2-deoxy-D-ribose 5-phosphate + ADP + H+  (cytoplasm)
   Genes: RBK1

2. phosphoglucomutase
   D-glucose 6-phosphate <=> D-glucose 1-phosphate  (cytoplasm)
   Genes: PGM2 or PGM1

3. phosphopentomutase
   alpha-D-ribose 1-phosphate(2-) <=> ribose-5-phosphate  (cytoplasm)
   Genes: PGM1 or PGM2 or PRM15

4. phosphoribosylpyrophosphate synthetase
   ATP + ribose-5-phosphate => AMP + H+ + PRPP  (cytoplasm)
   Genes: (PRS1 and PRS2) or (PRS1 and PRS3) or (PRS1 and PRS4) or (PRS2 and PRS5) or (PRS4 and PRS5)

5. ribose-5-phosphate isomerase
   D-ribulose 5-phosphate <=> ribose-5-phosphate  (cytoplasm)
   Genes: RKI1

6. transketolase 1
   D-xylulose 5-phosphate + ribose-5-phosphate <=> glyceraldehyde 3-phosphate + sedoheptulose 7-phosphate  (cytoplasm)
   Genes: TKL2 or TKL1

7. transaldolase
   glyceraldehyde 3-phosphate + sedoheptulose 7-phosphate <=> D-erythrose 4-phosphate + D-fructose 6-phosphate  (cytoplasm)
   Genes: NQM1 or TAL1

8. transketolase 2
   D-erythrose 4-phosphate + D-xylulose 5-phosphate <=> D-fructose 6-phosphate + glyceraldehyde 3-phosphate  (cytoplasm)
   Genes: TKL2 or TKL1

9. ribokinase
   ATP + D-ribose => ADP + H+ + ribose-5-phosphate  (cytoplasm)
   Genes: RBK1
   Note: KEGG ID curated (PR #220)

10. D-Gluconate:NADP+ 5-oxidoreductase
   H+ + NADPH + 5-dehydro-D-gluconate => NADP(+) + D-gluconate  (cytoplasm)

11. glucose 6-phosphate dehydrogenase
   D-glucose 6-phosphate + NADP(+) => 6-O-phosphono-D-glucono-1,5-lactone + H+ + NADPH  (cytoplasm)
   Genes: ZWF1

12. 6-phosphogluconolactonase
   6-O-phosphono-D-glucono-1,5-lactone + H2O => 6-phospho-D-gluconate + H+  (cytoplasm)
   Genes: SOL4 or SOL3

13. phosphogluconate dehydrogenase
   6-phospho-D-gluconate + NADP(+) => carbon dioxide + D-ribulose 5-phosphate + NADPH  (cytoplasm)
   Genes: GND2 or GND1

14. ribulose 5-phosphate 3-epimerase
   D-ribulose 5-phosphate <=> D-xylulose 5-phosphate  (cytoplasm)
   Genes: RPE1

15. 6-phosphogluconate phosphatase
   6-phospho-D-gluconate + H2O => phosphate + D-gluconate  (cytoplasm)
   Note: metabolites observed in metabolomics data (PR #156) | model.S(610,3928) curated (PR #222)